AGORA2 Salmonella enterica subsp enterica serovar Enteritidis str 642044 4 1: Flavonoid, isoflavonoid, and polyphenol metabolism
Organism: Salmonella enterica subsp enterica serovar Enteritidis str 642044 4 1
22 reactions and 21 genes.

reaction | equation | compartment | EC | gene rule | PMID
S-Adenosyl-L-methionine:zymosterol C-methyltransferase | S-Adenosyl-L-methionine + zymosterol <-> S-Adenosyl-L-homocysteine + Fecosterol + H+ | cytosol | - | WP_000816247.1 or SEEE4441_RS41945 | -
S-Adenosyl-L-methionine: Cycloartenol Methyltransferase | S-Adenosyl-L-methionine + Cycloartenol <-> 24-Methylenecycloartanol + S-Adenosyl-L-homocysteine + H+ | cytosol | - | WP_000816247.1 or SEEE4441_RS41945 | -
S-Adenosyl-L-methionine:cytochrome-c-L-lysine N6-methyltransferase | Protein N6,N6-dimethyl-L-lysine + S-Adenosyl-L-methionine <-> Protein N6,N6,N6-trimethyl-L-lysine + S-Adenosyl-L-homocysteine | cytosol | - | SEEE4441_RS26620 | -
S-Adenosyl-L-methionine:calmodulin-L-lysine N6-methyltransferase | S-Adenosyl-L-methionine + Calmodulin L-lysine <-> S-Adenosyl-L-homocysteine + Calmodulin N6-methyl-L-lysine + H+ | cytosol | - | SEEE4441_RS26620 | -
S-adenosyl-L-methionine:16-methoxy-2,3-dihydro-3-hydroxytabersonine N-methyltransferase | 16-Methoxy-2,3-dihydro-3-hydroxytabersonine + S-Adenosyl-L-methionine <-> S-Adenosyl-L-homocysteine + Deacetoxyvindoline + H+ | cytosol | - | SEEE4441_RS28690 or WP_000805487.1 | -
S-Adenosyl-L-methionine:5,7,4-trihydroxyflavone 4-O-methyltransferase | S-Adenosyl-L-methionine + Apigenin <-> Acacetin + S-Adenosyl-L-homocysteine + H+ | cytosol | - | WP_000098879.1 or SEEE4441_RS33415 | -
hydroxycinnamoyl-CoA:anthocyanidin 3,5-diglucoside 5-O-glucoside-6-O-hydroxycinnamoyltransferase | Caffeoyl-CoA + Pelargonidin 3,5-di-beta-D-glucoside <-> CoA + H+ + Pelargonidin 3-glucoside 5-caffeoylglucoside | cytosol | - | SEEE4441_RS24575 | -
hydroxycinnamoyl-CoA:anthocyanidin 3,5-diglucoside 5-O-glucoside-6-O-hydroxycinnamoyltransferase | Caffeoyl-CoA + Delphinidin 3,5-diglucoside <-> CoA + Delphinidin 3-glucoside 5-caffoyl-glucoside + H+ | cytosol | - | SEEE4441_RS24575 | -
hydroxycinnamoyl-CoA:anthocyanidin 3,5-diglucoside 5-O-glucoside-6-O-hydroxycinnamoyltransferase | 4-coumaroyl-CoA(4-) + Pelargonidin 3,5-di-beta-D-glucoside <-> Pelargonidin 3-O-beta-D-glucoside 5-O-(6-coumaroyl-beta-D-glucoside) + CoA | cytosol | - | SEEE4441_RS24575 | -
hydroxycinnamoyl-CoA:anthocyanidin 3,5-diglucoside 5-O-glucoside-6-O-hydroxycinnamoyltransferase | 4-coumaroyl-CoA(4-) + Delphinidin 3,5-diglucoside <-> Delphinidin 3-O-beta-D-glucoside 5-O-(6-coumaroyl-beta-D-glucoside) + CoA | cytosol | - | SEEE4441_RS24575 | -
hydroxycinnamoyl-CoA:anthocyanidin 3,5-diglucoside 5-O-glucoside-6-O-hydroxycinnamoyltransferase | Caffeoyl-CoA + Cyanin <-> Cyanidin 3-glucoside 5-caffeoylglucoside + CoA + H+ | cytosol | - | SEEE4441_RS24575 | -
hydroxycinnamoyl-CoA:anthocyanidin 3,5-diglucoside 5-O-glucoside-6-O-hydroxycinnamoyltransferase | 4-coumaroyl-CoA(4-) + Cyanin <-> Cyanidin 3-O-beta-D-glucoside 5-O-(6-coumaroyl-beta-D-glucoside) + CoA | cytosol | - | SEEE4441_RS24575 | -
Kievitone-hydrate hydro-lyase | Kievitone hydrate <-> H2O + Kievitone | cytosol | - | SEEE4441_RS34685 | -
4-Methylumbelliferyl-acetate acylhydrolase | 4-Methylumbelliferyl acetate + H2O <-> Acetate + H+ + Hymecromone | cytosol | - | SEEE4441_RS45040 or WP_000801777.1 | -
Malonyl-CoA:anthranilate N-malonyltransferase | anthranilate + Malonyl-CoA <-> CoA + N-Malonylanthranilate | cytosol | - | WP_001186670.1 or SEEE4441_RS28530 | -
(R)-mandelate:NAD+ 2-oxidoreductase | NAD+ + (R)-Mandelate <-> Benzoylformate + H+ + NADH | cytosol | - | WP_001289141.1 or WP_000799940.1 or SEEE4441_RS30090 | -
RCH2NH2:oxygen oxidoreductase(deaminating)(flavin-containing) | H2O + H+ + O2 + RCH2NH2 -> Aldehyde + Hydrogen peroxide + Ammonium | cytosol | - | WP_001094307.1 | -
quercetin:oxygen 2,3-oxidoreductase (decyclizing) | O2 + Quercetin <-> 2-Protocatechoylphloroglucinolcarboxylate + carbon monoxide | cytosol | - | WP_000639789.1 or WP_000809969.1 | -
(R)-(+)-Citronellal:NAD+ Oxidoreductase | H2O + NAD+ + (R)-(+)-Citronellal <-> Citronellate + 2 H+ + NADH | cytosol | - | WP_001289141.1 or WP_000799940.1 or SEEE4441_RS30090 | -
(S)-(-)-Citronellal:NAD+ Oxidoreductase | H2O + NAD+ + (S)-3,7-Dimethyloct-6-enal <-> Citronellate + 2 H+ + NADH | cytosol | - | SEEE4441_RS30090 or WP_000799940.1 or WP_001289141.1 | -
violaxanthin-neoxanthin isomerase (epoxide-opening) | Violaxanthin <-> Neoxanthin | cytosol | - | SEEE4441_RS30915 or SEEE4441_RS27790 | -
violaxanthin-neoxanthin isomerase (epoxide-opening) | 9-cis-Neoxanthin <-> 9-cis-Violaxanthin | cytosol | - | SEEE4441_RS27790 or SEEE4441_RS30915 | -

Genes: WP_000816247.1, SEEE4441_RS41945, SEEE4441_RS26620, SEEE4441_RS24575, SEEE4441_RS34685, SEEE4441_RS45040, WP_000801777.1, WP_001186670.1, SEEE4441_RS28530, SEEE4441_RS28690, WP_000805487.1, WP_001289141.1, WP_000799940.1, SEEE4441_RS30090, WP_001094307.1, WP_000639789.1, WP_000809969.1, WP_000098879.1, SEEE4441_RS33415, SEEE4441_RS30915, SEEE4441_RS27790